Ascorbate and aldarate metabolism in Fusobacterium hwasookii ChDC F174
Subsystem of 1307442.5 (emmamglass/PATHGENN), a genome-scale metabolic model of Fusobacterium hwasookii ChDC F174. It holds 7 reactions and 6 genes.
The model file names no subsystems; reactions are grouped by the subsystem or pathway that their identifiers have in BiGG, VMH, KEGG or MetaCyc, so a group may be only a fragment of its pathway.
Gene identifiers with a prefix, such as fhw:RN87_10305, appear to be sequence matches in KEGG and can belong to other species.

reaction | equation | compartment | EC | gene rule | PMID
rxn32599_c: D-galactarate hydro-lyase | D-Mucic acid => 5-Dehydro-4-deoxy-D-glucarate + H2O | cytosol | 4.2.1.42 | fhw:RN87_10305 | -
rxn01989_c: D-Glucarate hydro-lyase | D-Glucarate <=> H2O + 5-Dehydro-4-deoxy-D-glucarate | cytosol | 4.2.1.40 | fhw:RN87_10285 | -
rxn07486_c: rxn07486 | L-Ascorbate + Protein N-pros-phosphohistidine <=> L-Ascorbate 6-phosphate + Protein histidine | cytosol | 2.7.1.69 | eav:EH197_03245 | -
rxn07492_c: L-ascorbate 6-phosphate lactonase | H2O + L-Ascorbate 6-phosphate <=> 3-keto-L-gulonate-6-phosphate | cytosol | 3.1.1.- | dzc:W909_18380 | -
rxn32924_c: L-Gulono-1,4-lactone lactonohydrolase | L-Gulonolactone + H2O <=> Gulonate + H+ | cytosol | 3.1.1.17, 3.1.1.25 | psl:Psta_4204 | -
rxn02122_c: D-Glucuronolactone:NAD+ oxidoreductase | Glucurone + 2 H2O + NAD <=> D-Glucarate + NADH + 3 H+ | cytosol | 1.2.1.3 | fhw:RN87_05310 | -
rxn07845_c: D-glucarate hydro-lyase | D-Glucarate <=> 2-Dehydro-3-deoxy-D-glucarate + H2O | cytosol | 4.2.1.40 | fhw:RN87_10285 | -